(R)- and (S)-3-hydroxybutanoate biosynthesis (engineered) in an organism or community that the file does not name
Subsystem of C_beijerinckii_13821 (DriesClose/Validation-PaRMMoSaHN), a genome-scale metabolic model of an organism or community that the file does not name. It holds 30 reactions and 8 genes.

reaction | equation | compartment | EC | gene rule | PMID
rxn00178_c0: Acetyl-CoA:acetyl-CoA C-acetyltransferase | 2 Acetyl-CoA <=> CoA + Acetoacetyl-CoA | cytosol | 2.3.1.16, 2.3.1.9 | EGBHEG_13825 or EGBHEG_24725 | -
rxn01451_c0: (S)-3-Hydroxybutanoyl-CoA:NAD+ oxidoreductase | NAD + (S)-3-Hydroxybutyryl-CoA <=> H+ + NADH + Acetoacetyl-CoA | cytosol | 1.1.1.35 | EGBHEG_23535 | -
rxn01453_c0: (R)-3-Hydroxybutanoyl-CoA:NADP+ oxidoreductase | H+ + NADPH + Acetoacetyl-CoA => NADP + (R)-3-Hydroxybutanoyl-CoA | cytosol | 1.1.1.36 | EGBHEG_03160 or EGBHEG_13650 or EGBHEG_13680 or EGBHEG_18890 | -
rxn03861_c0: (S)-3-Hydroxybutanoyl-CoA:NADP+ oxidoreductase | 2 H+ + NADPH + Acetoacetyl-CoA => NADP + 3-Hydroxybutanoyl-CoA | cytosol | 1.1.1.157 | EGBHEG_03160 or EGBHEG_13650 or EGBHEG_13680 or EGBHEG_18890 or EGBHEG_23535 | -
rxn11381_c0: 3_Hydroxybutyryl_CoA_reductase | NAD + M_3_Hydroxybutyryl_CoA <=> 2 H+ + NADH + Acetoacetyl-CoA | cytosol | 1.1.1.36 | EGBHEG_03160 or EGBHEG_13650 or EGBHEG_13680 or EGBHEG_18890 | -
rxn00874_c0: butanoyl-CoA:acetyl-CoA C-butanoyltransferase | Acetyl-CoA + Butyryl-CoA <=> CoA + 3-Oxohexanoyl-CoA | cytosol | 2.3.1.9, 2.3.1.16 | EGBHEG_13825 or EGBHEG_24725 | -
rxn03249_c0: (S)-Hydroxyhexanoyl-CoA:NAD+ oxidoreductase | NAD + (S)-Hydroxyhexanoyl-CoA <=> H+ + NADH + 3-Oxohexanoyl-CoA | cytosol | 1.1.1.35 | EGBHEG_18890 or EGBHEG_23535 | -
rxn12770_c0: (3R)-3-Hydroxyacyl-CoA:NADP+ oxidoreductase | H+ + NADPH + 3-Oxohexanoyl-CoA <=> NADP + (R)-Hydroxyhexanoyl-CoA | cytosol | 1.1.1.36 | EGBHEG_03160 or EGBHEG_13650 or EGBHEG_13680 or EGBHEG_18890 | -
rxn03239_c0: (S)-3-Hydroxyhexadecanoyl-CoA:NAD+ oxidoreductase | NAD + (S)-3-Hydroxyhexadecanoyl-CoA <=> H+ + NADH + 3-Oxopalmitoyl-CoA | cytosol | 1.1.1.35 | EGBHEG_18890 or EGBHEG_23535 | -
rxn03242_c0: (S)-3-Hydroxydodecanoyl-CoA:NAD+ oxidoreductase | NAD + (S)-3-Hydroxydodecanoyl-CoA <=> H+ + NADH + 3-Oxododecanoyl-CoA | cytosol | 1.1.1.35 | EGBHEG_18890 or EGBHEG_23535 | -
rxn12768_c0: (R)-Hydroxyacyl-CoA:NADP oxidoreductase | H+ + NADPH + 3-Oxododecanoyl-CoA <=> NADP + (R)-3-Hydroxydodecanoyl-CoA | cytosol | 1.1.1.36 | EGBHEG_03160 or EGBHEG_13650 or EGBHEG_13680 or EGBHEG_18890 | -
rxn03244_c0: (S)-Hydroxydecanoyl-CoA:NAD+ oxidoreductase | NAD + (S)-Hydroxydecanoyl-CoA <=> H+ + NADH + 3-Oxodecanoyl-CoA | cytosol | 1.1.1.35 | EGBHEG_18890 or EGBHEG_23535 | -
rxn12767_c0: (3R)-3-Hydroxyacyl-CoA:NADP+ oxidoreductase | H+ + NADPH + 3-Oxodecanoyl-CoA <=> NADP + (R)-Hydroxydecanoyl-CoA | cytosol | 1.1.1.36 | EGBHEG_03160 or EGBHEG_13650 or EGBHEG_13680 or EGBHEG_18890 | -
rxn03246_c0: (S)-Hydroxyoctanoyl-CoA:NAD+ oxidoreductase | NAD + (S)-Hydroxyoctanoyl-CoA <=> H+ + NADH + 3-Oxooctanoyl-CoA | cytosol | 1.1.1.35 | EGBHEG_18890 or EGBHEG_23535 | -
rxn12771_c0: (3R)-3-Hydroxyacyl-CoA:NADP+ oxidoreductase | H+ + NADPH + 3-Oxooctanoyl-CoA <=> NADP + (R)-Hydroxyoctanoyl-CoA | cytosol | 1.1.1.36 | EGBHEG_03160 or EGBHEG_13650 or EGBHEG_13680 or EGBHEG_18890 | -
rxn03287_c0: 3alpha,7alpha,24-trihydroxy-5beta-cholestanoyl-CoA:NAD+ oxidoreductase | NAD + 3alpha,7alpha,24-Trihydroxy-5beta-cholestanoyl-CoA <=> H+ + NADH + 3alpha,7alpha-Dihydroxy-5beta-24-oxocholestanoyl-CoA | cytosol | 1.1.1.35 | EGBHEG_23535 | -
rxn03289_c0: 3alpha,7alpha,12alpha,24-tetrahydroxy-5beta-cholestanoyl-CoA:NAD+ oxidoreductase | NAD + 3alpha,7alpha,12alpha,24-Tetrahydroxy-5beta-cholestanoyl-CoA <=> H+ + NADH + 3alpha,7alpha,12alpha-Trihydroxy-5beta-24-oxocholestanoyl-CoA | cytosol | 1.1.1.35 | EGBHEG_23535 | -
rxn15495_c0: 3alpha,7alpha,12alpha,24-tetrahydroxy-5beta-cholestanoyl-CoA:NAD+ oxidoreductase | NAD + (24R,25R)-3alpha,7alpha,12alpha,24-Tetrahydroxy-5beta-cholestan-26- oyl-CoA <=> H+ + NADH + 3alpha,7alpha,12alpha-Trihydroxy-5beta-24-oxocholestanoyl-CoA | cytosol | 1.1.1.35 | EGBHEG_23535 | -
rxn03860_c0: (3S)-3-Hydroxyacyl-CoA:NAD+ oxidoreductase | NAD + (Hydroxymethylphenyl)succinyl-CoA <=> H+ + NADH + Benzoylsuccinyl-CoA | cytosol | 1.1.1.35 | EGBHEG_23535 | -
rxn04750_c0: (S)-3-hydroxyacyl-CoA:NAD+ oxidoreductase | H+ + NADH + 3-Oxoadipyl-CoA => NAD + (3S)-3-Hydroxyadipyl-CoA | cytosol | 1.1.1.35 | EGBHEG_23535 | -
rxn06037_c0: (3S)-3-Hydroxyacyl-CoA:NAD+ oxidoreductase | NAD + (S)-3-Hydroxyacyl-CoA <=> H+ + NADH + 3-Oxoacyl-CoA | cytosol | 1.1.1.35 | EGBHEG_18890 or EGBHEG_23535 | -
rxn06038_c0: (3R)-3-Hydroxyacyl-CoA:NADP+ oxidoreductase | NADP + (R)-3-Hydroxyacyl-CoA <=> H+ + NADPH + 3-Oxoacyl-CoA | cytosol | 1.1.1.36 | EGBHEG_03160 or EGBHEG_13650 or EGBHEG_13680 or EGBHEG_18890 | -
rxn06777_c0: (S)-3-Hydroxytetradecanoyl-CoA:NAD+ oxidoreductase | H+ + NADH + 3-Oxotetradecanoyl-CoA => NAD + (S)-3-Hydroxytetradecanoyl-CoA | cytosol | 1.1.1.35 | EGBHEG_18890 or EGBHEG_23535 | -
rxn07680_c0: rxn07680 | NAD + 3-Hydroxy-OPC8-CoA <=> H+ + NADH + 3-Oxo-OPC8-CoA | cytosol | 1.1.1.35 | EGBHEG_18890 or EGBHEG_23535 | -
rxn07684_c0: rxn07684 | NAD + 3-Hydroxy-OPC6-CoA <=> H+ + NADH + 3-Oxo-OPC6-CoA | cytosol | 1.1.1.35 | EGBHEG_18890 or EGBHEG_23535 | -
rxn07688_c0: rxn07688 | NAD + 3-Hydroxy-OPC4-CoA <=> H+ + NADH + 3-Oxo-OPC4-CoA | cytosol | 1.1.1.35 | EGBHEG_18890 or EGBHEG_23535 | -
rxn07883_c0: 3-hydroxy-5-methylhex-4-enoyl-CoA:NAD+ oxidoreductase | NAD + 3-Hydroxy-5-methylhex-4-enoyl-CoA <=> H+ + NADH + 5-Methyl-3-oxo-4-hexenoyl-CoA | cytosol | 1.1.1.35 | EGBHEG_23535 | -
rxn08700_c0: 3-hydroxyacyl-CoA dehydrogenase (3-oxooctadecanoyl-CoA) | NAD + (S)-3-Hydroxyoctadecanoyl-CoA => H+ + NADH + 3-Oxostearoyl-CoA | cytosol | 1.1.1.35 | EGBHEG_23535 | -
rxn12769_c0: (3R)-3-Hydroxyacyl-CoA:NADP+ oxidoreductase | H+ + NADPH + 3-Oxotetradecanoyl-CoA <=> NADP + (R)-3-hydroxytetradecanoyl-coa | cytosol | 1.1.1.36 | EGBHEG_03160 or EGBHEG_13650 or EGBHEG_13680 or EGBHEG_18890 | -
rxn15510_c0: 3-Hydroxy-2-methylpropanoate:NAD+ oxidoreductase | NAD + (2R)-3-hydroxy-2-methylpropanoate <=> H+ + NADH + (2S)-2-methyl-3-oxopropanoate | cytosol | 1.1.1.35 | EGBHEG_20250 or EGBHEG_23535 | -

Genes: EGBHEG_13825, EGBHEG_24725, EGBHEG_23535, EGBHEG_03160, EGBHEG_13650, EGBHEG_13680, EGBHEG_18890, EGBHEG_20250